Protein export - Picosynechococcus sp. PCC 11901
KEGG pathway pip03060
Organism: Picosynechococcus sp. PCC 11901 (Prokaryotes > Bacteria > Cyanobacteriota > Picosynechococcus)
Genes are placed on KEGG's reference pathway by orthology. The organism may not use every step.
Only part of this genome's gene assignments is listed here.
Class: Genetic Information Processing > Folding, sorting and degradation

Genes:
- ffs (FEK30_13350): signal recognition particle 4.5S RNA [K01983]
- secA (FEK30_10475): preprotein translocase subunit SecA [K03070; EC 7.4.2.8]
- secE (FEK30_09210): preprotein translocase subunit SecE [K03073]
- secF (FEK30_07390): preprotein translocase subunit SecF [K03074]
- secG (FEK30_15400): preprotein translocase subunit SecG [K03075]
- secY (FEK30_09125): preprotein translocase subunit SecY [K03076]
- lepB (FEK30_07960): signal peptidase I [K03100; EC 3.4.21.89]
- lepB (FEK30_11370): signal peptidase I [K03100; EC 3.4.21.89]
- ftsY (FEK30_03635): fused signal recognition particle receptor [K03110]
- tatC (FEK30_10250): sec-independent protein translocase protein TatC [K03118]
- yidC (FEK30_09445): YidC/Oxa1 family membrane protein insertase [K03217]
